# Cardiolipin Biosynthesis CL(i-14:0/i-15:0/a-21:0/i-20:0)[rac] (PW450069)

Organism: Homo sapiens
Category: Metabolic

## Description
Cardiolipin (CL) is an important component of the inner mitochondrial membrane where it constitutes about 20% of the total lipid composition. It is essential for the optimal function of numerous enzymes that are involved in mitochondrial energy metabolism (Wikipedia). Cardiolipin biosynthesis occurs mainly in the mitochondria, but there also exists an alternative synthesis route for CDP-diacylglycerol that takes place in the endoplasmic reticulum. This second route may supplement this pathway. All membrane-localized enzymes are coloured dark green in the image. First, dihydroxyacetone phosphate (or glycerone phosphate) from glycolysis is used by the cytosolic enzyme glycerol-3-phosphate dehydrogenase [NAD(+)] to synthesize sn-glycerol 3-phosphate. Second, the mitochondrial outer membrane enzyme glycerol-3-phosphate acyltransferase esterifies an acyl-group to the sn-1 position of sn-glycerol 3-phosphate to form 1-acyl-sn-glycerol 3-phosphate (lysophosphatidic acid or LPA). Third, the enzyme 1-acyl-sn-glycerol-3-phosphate acyltransferase converts LPA into phosphatidic acid (PA or 1,2-diacyl-sn-glycerol 3-phosphate) by esterifying an acyl-group to the sn-2 position of the glycerol backbone. PA is then transferred to the inner mitochondrial membrane to continue cardiolipin synthesis. Fourth, magnesium-dependent phosphatidate cytidylyltransferase catalyzes the conversion of PA into CDP-diacylglycerol. Fifth, CDP-diacylglycerol--glycerol-3-phosphate 3-phosphatidyltransferase synthesizes phosphatidylglycerophosphate (PGP). Sixth, phosphatidylglycerophosphatase and protein-tyrosine phosphatase dephosphorylates PGP to form phosphatidylglycerol (PG). Last, cardiolipin synthase catalyzes the synthesis of cardiolipin by transferring a phosphatidyl group from a second CDP-diacylglycerol to PG. It requires a divalent metal cation cofactor.

## Proteins
Glycerol-3-phosphate dehydrogenase [NAD(+)], cytoplasmic (GPD1, P21695); 1-Acyl-sn-glycerol-3-phosphate acyltransferase epsilon (AGPAT5, Q9NUQ2); Phosphatidate cytidylyltransferase 2 (CDS2, O95674); CDP-diacylglycerol--glycerol-3-phosphate 3-phosphatidyltransferase, mitochondrial (PGS1, Q32NB8); Phosphatidylglycerophosphatase and protein-tyrosine phosphatase 1 (PTPMT1, Q8WUK0); Cardiolipin synthase (CRLS1, Q9UJA2); Glycerol-3-phosphate acyltransferase

## Genes in the diagram
GPAM

## Metabolites
CDP-DG(a-21:0/i-20:0); CDP-DG(i-14:0/i-15:0); Coenzyme A; Cytidine monophosphate; Cytidine triphosphate; Dihydroxyacetone phosphate; Glycerol 3-phosphate; Hydrogen Ion; Isopentadecanoyl-CoA; Isotetradecanoyl-CoA; LysoPA(i-14:0/0:0); NAD; NADH; PA(i-14:0/i-15:0); PG(16:0/16:0); PGP(i-14:0/i-15:0); Phosphate; Pyrophosphate; Water

## Reactions among these elements
1. Dihydroxyacetone phosphate + NADH => Glycerol 3-phosphate + NAD; enzyme: Glycerol-3-phosphate dehydrogenase [NAD(+)], cytoplasmic (GPD1)
2. Isotetradecanoyl-CoA + Glycerol 3-phosphate => Coenzyme A + LysoPA(i-14:0/0:0); enzyme: Glycerol-3-phosphate acyltransferase (GPAM)
3. LysoPA(i-14:0/0:0) + Isopentadecanoyl-CoA => PA(i-14:0/i-15:0) + Coenzyme A; enzyme: 1-Acyl-sn-glycerol-3-phosphate acyltransferase epsilon (AGPAT5)
4. Cytidine triphosphate + PA(i-14:0/i-15:0) => Pyrophosphate + CDP-DG(i-14:0/i-15:0); enzyme: Phosphatidate cytidylyltransferase 2 (CDS2)
5. CDP-DG(i-14:0/i-15:0) + Glycerol 3-phosphate => PGP(i-14:0/i-15:0) + Cytidine monophosphate; enzyme: CDP-diacylglycerol--glycerol-3-phosphate 3-phosphatidyltransferase, mitochondrial (PGS1)

## References
PMID 16678169, PMID 21173190, PMID 22409430, PMID 18238778